Pathway: Biosynthesis of cofactors - Paenibacillus sonchi
KEGG pathway pson01240
Organism: Paenibacillus sonchi (Prokaryotes > Bacteria > Bacilli > Paenibacillus)
Genes are placed on KEGG's reference pathway by orthology. The organism may not use every step.
Class: Pathway map

[Pyrimidine ribonucleotide biosynthesis, UMP => UDP/UTP,CDP/CTP (module M00052, complete in this genome)]
1. UMP <=> UDP. ATP + UMP <=> ADP + UDP (R00158, EC 2.7.4.22). Catalysed by uridylate kinase: JI735_27960.
2. UDP <=> UTP. ATP + UDP <=> ADP + UTP (R00156, EC 2.7.4.6). Catalysed by nucleoside-diphosphate kinase: ndk (JI735_30155).
3. UTP => CTP. ATP + UTP + Ammonia <=> ADP + Orthophosphate + CTP (R00571, EC 6.3.4.2). Catalysed by CTP synthase: JI735_09235. Alternatively: ATP + UTP + L-Glutamine + H2O <=> ADP + Orthophosphate + CTP + L-Glutamate (R00573, EC 6.3.4.2). Catalysed by CTP synthase: JI735_09235.
4. CTP <=> CDP. ATP + CDP <=> ADP + CTP (R00570, EC 2.7.4.6). Catalysed by nucleoside-diphosphate kinase: ndk.

[Pantothenate biosynthesis, valine/L-aspartate => pantothenate (module M00119, complete in this genome)]
1. L-Valine <=> 3-Methyl-2-oxobutanoic acid. L-Valine + 2-Oxoglutarate <=> 3-Methyl-2-oxobutanoic acid + L-Glutamate (R01214, EC 2.6.1.42). Catalysed by branched-chain amino acid aminotransferase: ilvE (JI735_01755).
2. 3-Methyl-2-oxobutanoic acid => 2-Dehydropantoate. 5,10-Methylenetetrahydrofolate + 3-Methyl-2-oxobutanoic acid + H2O <=> Tetrahydrofolate + 2-Dehydropantoate (R01226, EC 2.1.2.11). Catalysed by 3-methyl-2-oxobutanoate hydroxymethyltransferase: panB (JI735_29970).
3. 2-Dehydropantoate => (R)-Pantoate. (R)-Pantoate + NADP+ <=> 2-Dehydropantoate + NADPH + H+ (R02472, EC 1.1.1.169). Catalysed by 2-dehydropantoate 2-reductase: JI735_00780.
4. New starting compound: L-Aspartate => beta-Alanine. L-Aspartate <=> beta-Alanine + CO2 (R00489, EC 4.1.1.11). Catalysed by aspartate 1-decarboxylase: JI735_29960.
5. (R)-Pantoate + beta-Alanine => Pantothenate. ATP + (R)-Pantoate + beta-Alanine <=> AMP + Diphosphate + Pantothenate (R02473, EC 6.3.2.1). Catalysed by pantoate--beta-alanine ligase: JI735_29965.

[Coenzyme A biosynthesis, pantothenate => CoA (module M00120, complete in this genome)]
1. Pantothenate => D-4'-Phosphopantothenate. ATP + Pantothenate <=> ADP + D-4'-Phosphopantothenate (R03018, EC 2.7.1.33). Catalysed by type III pantothenate kinase: JI735_08965.
2. D-4'-Phosphopantothenate => (R)-4'-Phosphopantothenoyl-L-cysteine. CTP + D-4'-Phosphopantothenate + L-Cysteine <=> CMP + Diphosphate + (R)-4'-Phosphopantothenoyl-L-cysteine (R04231, EC 6.3.2.5). Catalysed by phosphopantothenoylcysteine decarboxylase / phosphopantothenate---cysteine ligase: coaBC (JI735_27120).
3. (R)-4'-Phosphopantothenoyl-L-cysteine => Pantetheine 4'-phosphate. (R)-4'-Phosphopantothenoyl-L-cysteine <=> Pantetheine 4'-phosphate + CO2 (R03269, EC 4.1.1.36). Catalysed by phosphopantothenoylcysteine decarboxylase / phosphopantothenate---cysteine ligase: coaBC.
4. Pantetheine 4'-phosphate => Dephospho-CoA. ATP + Pantetheine 4'-phosphate <=> Diphosphate + Dephospho-CoA (R03035, EC 2.7.7.3). Catalysed by pantetheine-phosphate adenylyltransferase: coaD (JI735_23455).
5. Dephospho-CoA => CoA. ATP + Dephospho-CoA <=> ADP + CoA (R00130, EC 2.7.1.24). Catalysed by dephospho-CoA kinase: JI735_20585.

[Adenine ribonucleotide biosynthesis, IMP => ADP,ATP (module M00049, complete in this genome)]
1. IMP => N6-(1,2-Dicarboxyethyl)-AMP. GTP + IMP + L-Aspartate <=> GDP + Orthophosphate + N6-(1,2-Dicarboxyethyl)-AMP (R01135, EC 6.3.4.4). Catalysed by adenylosuccinate synthase: JI735_08490.
2. N6-(1,2-Dicarboxyethyl)-AMP => AMP. N6-(1,2-Dicarboxyethyl)-AMP <=> Fumarate + AMP (R01083, EC 4.3.2.2). Catalysed by adenylosuccinate lyase: purB (JI735_12350).
3. AMP => ADP. ATP + AMP <=> 2 ADP (R00127, EC 2.7.4.3). Catalysed by adenylate kinase: JI735_05305.
4. ADP => ATP. ATP + NDP <=> ADP + Nucleoside triphosphate (R00331, EC 2.7.4.6). Catalysed by nucleoside-diphosphate kinase: ndk.

[C1-unit interconversion, prokaryotes (module M00140, complete in this genome)]
1. Tetrahydrofolate => 5,10-Methylenetetrahydrofolate. 5,10-Methylenetetrahydrofolate + Glycine + H2O <=> Tetrahydrofolate + L-Serine (R00945, EC 2.1.2.1). Catalysed by glycine hydroxymethyltransferase: JI735_06400.
2. 5,10-Methylenetetrahydrofolate <=> 5,10-Methenyltetrahydrofolate. 5,10-Methylenetetrahydrofolate + NADP+ <=> 5,10-Methenyltetrahydrofolate + NADPH (R01220, EC 1.5.1.5). Catalysed by methylenetetrahydrofolate dehydrogenase (NADP+) / methenyltetrahydrofolate cyclohydrolase: folD (JI735_31135).
3. 5,10-Methenyltetrahydrofolate <=> 10-Formyltetrahydrofolate. 5,10-Methenyltetrahydrofolate + H2O <=> 10-Formyltetrahydrofolate + H+ (R01655, EC 3.5.4.9). Catalysed by methylenetetrahydrofolate dehydrogenase (NADP+) / methenyltetrahydrofolate cyclohydrolase: folD.
4. 10-Formyltetrahydrofolate => Tetrahydrofolate. Tetrahydrofolate + Formate + ATP <=> ADP + Orthophosphate + 10-Formyltetrahydrofolate (R00943, EC 6.3.4.3). Catalysed by formate--tetrahydrofolate ligase: JI735_06640.

[Lipoic acid biosynthesis, plants and bacteria, octanoyl-ACP => dihydrolipoyl-E2/H (module M00881, complete in this genome)]
1. Octanoyl-[acp] => [Lipoyl-carrier protein E2]-N6-octanoyl-L-lysine. Octanoyl-[acp] + Lipoyl-carrier protein E2 <=> [Lipoyl-carrier protein E2]-N6-octanoyl-L-lysine + Acyl-carrier protein (R12427, EC 2.3.1.181). Catalysed by lipoyl(octanoyl) transferase: lipB (JI735_30970).
2. [Lipoyl-carrier protein E2]-N6-octanoyl-L-lysine => Enzyme N6-(dihydrolipoyl)lysine. [Lipoyl-carrier protein E2]-N6-octanoyl-L-lysine + [Fe-S] cluster scaffold protein carrying a [4Fe-4S]2+ cluster + 2 S-Adenosyl-L-methionine + 2 Reduced [2Fe-2S] ferredoxin + 8 H+ <=> Enzyme N6-(dihydrolipoyl)lysine + [Fe-S] cluster scaffold protein + 2 Hydrogen sulfide + 4 Fe2+ + 2 L-Methionine + 2 5'-Deoxyadenosine + 2 Oxidized [2Fe-2S] ferredoxin (R12423, EC 2.8.1.8). Catalysed by lipoyl synthase: lipA (JI735_03420).
3. From the substrate of step 1: Octanoyl-[acp] => [Glycine cleavage system H]-N6-octanoyl-L-lysine. Octanoyl-[acp] + Glycine cleavage system H <=> [Glycine cleavage system H]-N6-octanoyl-L-lysine + Acyl-carrier protein (R12428, EC 2.3.1.181). Catalysed by lipoyl(octanoyl) transferase: lipB.
4. [Glycine cleavage system H]-N6-octanoyl-L-lysine => Dihydrolipoylprotein. [Glycine cleavage system H]-N6-octanoyl-L-lysine + [Fe-S] cluster scaffold protein carrying a [4Fe-4S]2+ cluster + 2 S-Adenosyl-L-methionine + 2 Reduced [2Fe-2S] ferredoxin + 8 H+ <=> Dihydrolipoylprotein + [Fe-S] cluster scaffold protein + 2 Hydrogen sulfide + 4 Fe2+ + 2 L-Methionine + 2 5'-Deoxyadenosine + 2 Oxidized [2Fe-2S] ferredoxin (R12424, EC 2.8.1.8). Catalysed by lipoyl synthase: lipA.

[Riboflavin biosynthesis, fungi, GTP => riboflavin/FMN/FAD (module M00911, partly present)]
1. GTP => 2,5-Diamino-6-(5-phospho-D-ribosylamino)pyrimidin-4(3H)-one. GTP + 4 H2O <=> Formate + 2,5-Diamino-6-(5-phospho-D-ribosylamino)pyrimidin-4(3H)-one + 2 Orthophosphate (R00425, EC 3.5.4.25). Catalysed by GTP cyclohydrolase II: JI735_23670; 3,4-dihydroxy 2-butanone 4-phosphate synthase / GTP cyclohydrolase II: JI735_30465.
2. 2,5-Diamino-6-(5-phospho-D-ribosylamino)pyrimidin-4(3H)-one => 2,5-Diamino-6-(5-phospho-D-ribitylamino)pyrimidin-4(3H)-one. 2,5-Diamino-6-(5-phospho-D-ribosylamino)pyrimidin-4(3H)-one + NADH + H+ <=> 2,5-Diamino-6-(5-phospho-D-ribitylamino)pyrimidin-4(3H)-one + NAD+ (R09375, EC 1.1.1.302). Catalysed by 2,5-diamino-6-(ribosylamino)-4(3H)-pyrimidinone 5'-phosphate reductase: JI735_32300. Alternatively: 2,5-Diamino-6-(5-phospho-D-ribosylamino)pyrimidin-4(3H)-one + NADPH + H+ <=> 2,5-Diamino-6-(5-phospho-D-ribitylamino)pyrimidin-4(3H)-one + NADP+ (R09376, EC 1.1.1.302). Catalysed by 2,5-diamino-6-(ribosylamino)-4(3H)-pyrimidinone 5'-phosphate reductase: JI735_32300.
3. 2,5-Diamino-6-(5-phospho-D-ribitylamino)pyrimidin-4(3H)-one => 5-Amino-6-(5'-phospho-D-ribitylamino)uracil. Reaction R09377. No gene is listed for this step.
4. 5-Amino-6-(5'-phospho-D-ribitylamino)uracil => 5-Amino-6-(1-D-ribitylamino)uracil. Reaction R07280. No gene is listed for this step.
5. New starting compound: D-Ribulose 5-phosphate => L-3,4-Dihydroxybutan-2-one 4-phosphate. D-Ribulose 5-phosphate <=> L-3,4-Dihydroxybutan-2-one 4-phosphate + Formate (R07281, EC 4.1.99.12). Catalysed by 3,4-dihydroxy 2-butanone 4-phosphate synthase / GTP cyclohydrolase II: JI735_30465.
6. 5-Amino-6-(1-D-ribitylamino)uracil + L-3,4-Dihydroxybutan-2-one 4-phosphate => 6,7-Dimethyl-8-(D-ribityl)lumazine. 5-Amino-6-(1-D-ribitylamino)uracil + L-3,4-Dihydroxybutan-2-one 4-phosphate <=> 6,7-Dimethyl-8-(D-ribityl)lumazine + 2 H2O + Orthophosphate (R04457, EC 2.5.1.78). Catalysed by 6,7-dimethyl-8-ribityllumazine synthase: JI735_30460.
7. 6,7-Dimethyl-8-(D-ribityl)lumazine => Riboflavin. 2 6,7-Dimethyl-8-(D-ribityl)lumazine <=> Riboflavin + 5-Amino-6-(1-D-ribitylamino)uracil (R00066, EC 2.5.1.9). Catalysed by riboflavin synthase: JI735_30470.
8. Riboflavin => FMN. ATP + Riboflavin <=> ADP + FMN (R00549, EC 2.7.1.26). Catalysed by riboflavin kinase / FMN adenylyltransferase: JI735_27880.
9. FMN => FAD. ATP + FMN <=> Diphosphate + FAD (R00161, EC 2.7.7.2). Catalysed by riboflavin kinase / FMN adenylyltransferase: JI735_27880.

[Cobalamin biosynthesis, anaerobic, uroporphyrinogen III => sirohydrochlorin => cobyrinate a,c-diamide (module M00924, partly present)]
1. Uroporphyrinogen III => Precorrin 2. 2 S-Adenosyl-L-methionine + Uroporphyrinogen III <=> 2 S-Adenosyl-L-homocysteine + Precorrin 2 (R03194, EC 2.1.1.107). Catalysed by uroporphyrin-III C-methyltransferase: cobA (JI735_24495).
2. Precorrin 2 => Sirohydrochlorin. Precorrin 2 + NAD+ <=> Sirohydrochlorin + NADH + H+ (R03947, EC 1.3.1.76). Catalysed by precorrin-2 dehydrogenase: JI735_01995.
3. Sirohydrochlorin => Cobalt-sirohydrochlorin. Sirohydrochlorin + Cobalt ion <=> Cobalt-sirohydrochlorin + 2 H+ (R05807, EC 4.99.1.3). Catalysed by sirohydrochlorin cobaltochelatase: JI735_18695.
4. Cobalt-sirohydrochlorin => Cobalt-factor III. Cobalt-sirohydrochlorin + S-Adenosyl-L-methionine <=> Cobalt-factor III + S-Adenosyl-L-homocysteine (R05808, EC 2.1.1.151). Catalysed by precorrin-2/cobalt-factor-2 C20-methyltransferase: cobI (JI735_18720).
5. Cobalt-factor III => Cobalt-precorrin 4. Reaction R11580. No gene is listed for this step.
6. Cobalt-precorrin 4 => Cobalt-precorrin 5A. Cobalt-precorrin 4 + S-Adenosyl-L-methionine <=> Cobalt-precorrin 5A + S-Adenosyl-L-homocysteine (R05810, EC 2.1.1.271). Catalysed by precorrin-4/cobalt-precorrin-4 C11-methyltransferase: cobM (JI735_18725).
7. Cobalt-precorrin 5A => Cobalt-precorrin 5B. Reaction R07772. No gene is listed for this step.
8. Cobalt-precorrin 5B => Cobalt-precorrin 6. Cobalt-precorrin 5B + S-Adenosyl-L-methionine <=> Cobalt-precorrin 6 + S-Adenosyl-L-homocysteine (R07773, EC 2.1.1.195). Catalysed by cobalt-precorrin-5B (C1)-methyltransferase: JI735_18710.
9. Cobalt-precorrin 6 => Cobalt-dihydro-precorrin 6. Cobalt-precorrin 6 + NADH + H+ <=> Cobalt-dihydro-precorrin 6 + NAD+ (R05812, EC 1.3.1.106). Catalysed by precorrin-6A/cobalt-precorrin-6A reductase: cobK (JI735_18700).
10. Cobalt-dihydro-precorrin 6 => Cobalt-precorrin 7. Reaction R07774. No gene is listed for this step.
11. Cobalt-precorrin 7 => Cobalt-precorrin 8. Reaction R07775. No gene is listed for this step.
12. Cobalt-precorrin 8 <=> Cobyrinate (R05814, EC 5.4.99.60). Catalysed by precorrin-8X/cobalt-precorrin-8 methylmutase: JI735_18705.
13. Cobyrinate => Cob(II)yrinate a,c diamide. Reaction R05815. No gene is listed for this step.

[Thiamine biosynthesis, prokaryotes, AIR (+ DXP/tyrosine) => TMP/TPP (module M00127, partly present)]
1. Sulfur-carrier protein => Adenylyl-[sulfur-carrier protein]. Reaction R07459. No gene is listed for this step.
2. Adenylyl-[sulfur-carrier protein] => Thiocarboxy-[sulfur-carrier protein]. [Enzyme]-S-sulfanylcysteine + Adenylyl-[sulfur-carrier protein] + Reduced acceptor <=> AMP + Thiocarboxy-[sulfur-carrier protein] + [Enzyme]-cysteine + Acceptor (R07461, EC 2.8.1.4). Catalysed by tRNA uracil 4-sulfurtransferase: thiI (JI735_00850).
3. New starting compound: L-Tyrosine => Iminoglycine. L-Tyrosine + S-Adenosyl-L-methionine + Reduced acceptor <=> Iminoglycine + 4-Cresol + 5'-Deoxyadenosine + L-Methionine + Acceptor (R10246, EC 4.1.99.19). Catalysed by 2-iminoacetate synthase: thiH (JI735_20530), hydG (JI735_26695).
4. 1-Deoxy-D-xylulose 5-phosphate + Iminoglycine + Thiocarboxy-[sulfur-carrier protein] => 2-[(2R,5Z)-2-Carboxy-4-methylthiazol-5(2H)-ylidene]ethyl phosphate. 1-Deoxy-D-xylulose 5-phosphate + Iminoglycine + Thiocarboxy-[sulfur-carrier protein] <=> 2-[(2R,5Z)-2-Carboxy-4-methylthiazol-5(2H)-ylidene]ethyl phosphate + Sulfur-carrier protein + 2 H2O (R10247, EC 2.8.1.10). Catalysed by thiazole synthase: JI735_20525.
5. 2-[(2R,5Z)-2-Carboxy-4-methylthiazol-5(2H)-ylidene]ethyl phosphate <=> 2-(2-Carboxy-4-methylthiazol-5-yl)ethyl phosphate (R09977, EC 5.3.99.10). Catalysed by thiazole tautomerase (transcriptional regulator TenI): JI735_20515.
6. New starting compound: Aminoimidazole ribotide => 4-Amino-2-methyl-5-(phosphooxymethyl)pyrimidine. Aminoimidazole ribotide + S-Adenosyl-L-methionine <=> 4-Amino-2-methyl-5-(phosphooxymethyl)pyrimidine + 5'-Deoxyadenosine + L-Methionine + Formate + CO (R03472, EC 4.1.99.17). Catalysed by phosphomethylpyrimidine synthase: thiC (JI735_09480).
7. 4-Amino-2-methyl-5-(phosphooxymethyl)pyrimidine => 4-Amino-5-hydroxymethyl-2-methylpyrimidine diphosphate. ATP + 4-Amino-2-methyl-5-(phosphooxymethyl)pyrimidine <=> ADP + 4-Amino-5-hydroxymethyl-2-methylpyrimidine diphosphate (R04509, EC 2.7.4.7). Catalysed by hydroxymethylpyrimidine/phosphomethylpyrimidine kinase: thiD (JI735_23060).
8. 4-Amino-5-hydroxymethyl-2-methylpyrimidine diphosphate + 2-(2-Carboxy-4-methylthiazol-5-yl)ethyl phosphate => Thiamin monophosphate. 4-Amino-5-hydroxymethyl-2-methylpyrimidine diphosphate + 2-(2-Carboxy-4-methylthiazol-5-yl)ethyl phosphate <=> Thiamin monophosphate + Diphosphate + CO2 (R10712, EC 2.5.1.3). Catalysed by thiamine-phosphate pyrophosphorylase: JI735_23055.
9. Thiamin monophosphate => Thiamin diphosphate. Reaction R00617. No gene is listed for this step.

[Heme biosynthesis, plants and bacteria, glutamate => heme (module M00121, partly present)]
1. L-Glutamate => L-Glutamyl-tRNA(Glu). Reaction R05578. No gene is listed for this step.
2. L-Glutamyl-tRNA(Glu) => (S)-4-Amino-5-oxopentanoate. L-Glutamyl-tRNA(Glu) + NADPH + H+ <=> (S)-4-Amino-5-oxopentanoate + tRNA(Glu) + NADP+ (R04109, EC 1.2.1.70). Catalysed by glutamyl-tRNA reductase: JI735_02005.
3. (S)-4-Amino-5-oxopentanoate => 5-Aminolevulinate. 5-Aminolevulinate <=> (S)-4-Amino-5-oxopentanoate (R02272, EC 5.4.3.8). Catalysed by glutamate-1-semialdehyde 2,1-aminomutase: JI735_12155.
4. 5-Aminolevulinate => Porphobilinogen. 2 5-Aminolevulinate <=> Porphobilinogen + 2 H2O (R00036, EC 4.2.1.24). Catalysed by porphobilinogen synthase: hemB (JI735_01975).
5. Porphobilinogen => Hydroxymethylbilane. 4 Porphobilinogen + H2O <=> Hydroxymethylbilane + 4 Ammonia (R00084, EC 2.5.1.61). Catalysed by hydroxymethylbilane synthase: hemC (JI735_01985).
6. Hydroxymethylbilane => Uroporphyrinogen III. Hydroxymethylbilane <=> Uroporphyrinogen III + H2O (R03165, EC 4.2.1.75). Catalysed by uroporphyrinogen-III synthase: JI735_06690.
7. Uroporphyrinogen III => Coproporphyrinogen III. Reaction R03197. No gene is listed for this step.
8. Coproporphyrinogen III => Protoporphyrinogen IX. Coproporphyrinogen III + 2 S-Adenosyl-L-methionine <=> Protoporphyrinogen IX + 2 CO2 + 2 L-Methionine + 2 5'-Deoxyadenosine (R06895, EC 1.3.98.3). Catalysed by oxygen-independent coproporphyrinogen III oxidase: JI735_31615.
9. Protoporphyrinogen IX => Protoporphyrin. Reaction R03222 or R09489 or R12605. No gene is listed for this step.
10. Protoporphyrin => Heme. Protoporphyrin + Fe2+ <=> Heme + 2 H+ (R00310, EC 4.98.1.1). Catalysed by protoporphyrin/coproporphyrin ferrochelatase: hemH (JI735_16280), JI735_21575.

[Heme biosynthesis, bacteria, glutamyl-tRNA => coproporphyrin III => heme (module M00926, partly present)]
1. L-Glutamyl-tRNA(Glu) => (S)-4-Amino-5-oxopentanoate. Reaction R04109 (JI735_02005), as in step 2 of module M00121.
2. (S)-4-Amino-5-oxopentanoate => 5-Aminolevulinate. Reaction R02272 (JI735_12155), as in step 3 of module M00121.
3. 5-Aminolevulinate => Porphobilinogen. Reaction R00036 (hemB), as in step 4 of module M00121.
4. Porphobilinogen => Hydroxymethylbilane. Reaction R00084 (hemC), as in step 5 of module M00121.
5. Hydroxymethylbilane => Uroporphyrinogen III. Reaction R03165 (JI735_06690), as in step 6 of module M00121.
6. Uroporphyrinogen III => Coproporphyrinogen III. Reaction R03197. No gene is listed for this step.
7. Coproporphyrinogen III => Coproporphyrin III. Reaction R04178. No gene is listed for this step.
8. Coproporphyrin III => Fe-coproporphyrin III. Fe-coproporphyrin III + 2 H+ <=> Coproporphyrin III + Fe2+ (R11329, EC 4.99.1.9). Catalysed by protoporphyrin/coproporphyrin ferrochelatase: hemH, JI735_21575.
9. Fe-coproporphyrin III => Heme. Fe-coproporphyrin III + 2 Hydrogen peroxide <=> Heme + 2 CO2 + 4 H2O (R11522, EC 1.3.98.5). Catalysed by hydrogen peroxide-dependent heme synthase: JI735_03165.

[De novo pyrimidine biosynthesis, glutamine (+ PRPP) => UMP (module M00051, partly present)]
1. L-Glutamine => Carbamoyl phosphate. 2 ATP + L-Glutamine + HCO3- + H2O <=> 2 ADP + Orthophosphate + L-Glutamate + Carbamoyl phosphate (R00575, EC 6.3.5.5). Catalysed by carbamoyl-phosphate synthase large subunit: carB (JI735_00545).
2. Carbamoyl phosphate => N-Carbamoyl-L-aspartate. Reaction R01397. No gene is listed for this step.
3. N-Carbamoyl-L-aspartate => (S)-Dihydroorotate. (S)-Dihydroorotate + H2O <=> N-Carbamoyl-L-aspartate (R01993, EC 3.5.2.3). Catalysed by dihydroorotase: JI735_00555, JI735_04635.
4. (S)-Dihydroorotate => Orotate. (S)-Dihydroorotate + Quinone <=> Orotate + Hydroquinone (R01868, EC 1.3.5.2). Catalysed by dihydroorotate dehydrogenase: JI735_21805. Alternatively: (S)-Dihydroorotate + NAD+ <=> Orotate + H+ + NADH (R01869, EC 1.3.1.14). Catalysed by dihydroorotate dehydrogenase electron transfer subunit: JI735_25960.
5. Orotate + 5-Phospho-alpha-D-ribose 1-diphosphate => Orotidine 5'-phosphate. Orotidine 5'-phosphate + Diphosphate <=> Orotate + 5-Phospho-alpha-D-ribose 1-diphosphate (R01870, EC 2.4.2.10). Catalysed by orotate phosphoribosyltransferase: JI735_00535.
6. Orotidine 5'-phosphate => UMP. Orotidine 5'-phosphate <=> UMP + CO2 (R00965, EC 4.1.1.23). Catalysed by orotidine-5'-phosphate decarboxylase: pyrF (JI735_00540).

[Pimeloyl-ACP biosynthesis, BioC-BioH pathway, malonyl-ACP => pimeloyl-ACP (module M00572, partly present)]
1. Malonyl-[acyl-carrier protein] => Malonyl-[acp] methyl ester. Reaction R09543. No gene is listed for this step.
2. Malonyl-[acp] methyl ester => 3-Ketoglutaryl-[acp] methyl ester. Malonyl-[acp] methyl ester + Malonyl-[acyl-carrier protein] <=> 3-Ketoglutaryl-[acp] methyl ester + CO2 + Acyl-carrier protein (R10115, EC 2.3.1.179). Catalysed by 3-oxoacyl-[acyl-carrier-protein] synthase II: fabF (JI735_23165), fabF (JI735_23515), JI735_34025.
3. 3-Ketoglutaryl-[acp] methyl ester => 3-Hydroxyglutaryl-[acp] methyl ester. 3-Ketoglutaryl-[acp] methyl ester + NADPH + H+ <=> 3-Hydroxyglutaryl-[acp] methyl ester + NADP+ (R10116, EC 1.1.1.100). Catalysed by 3-oxoacyl-[acyl-carrier protein] reductase: JI735_06565, JI735_07270, JI735_08065, JI735_22465, JI735_22590, fabG (JI735_23505), JI735_25140, fabG (JI735_27775).
4. 3-Hydroxyglutaryl-[acp] methyl ester => Enoylglutaryl-[acp] methyl ester. 3-Hydroxyglutaryl-[acp] methyl ester <=> Enoylglutaryl-[acp] methyl ester + H2O (R10117, EC 4.2.1.59). Catalysed by 3-hydroxyacyl-[acyl-carrier-protein] dehydratase: fabZ (JI735_06290), JI735_20045.
5. Enoylglutaryl-[acp] methyl ester => Glutaryl-[acp] methyl ester. Reaction R10118. No gene is listed for this step.
6. Glutaryl-[acp] methyl ester => 3-Ketopimeloyl-[acp] methyl ester. Glutaryl-[acp] methyl ester + Malonyl-[acyl-carrier protein] <=> 3-Ketopimeloyl-[acp] methyl ester + CO2 + Acyl-carrier protein (R10119, EC 2.3.1.179). Catalysed by 3-oxoacyl-[acyl-carrier-protein] synthase II: fabF, JI735_34025.
7. 3-Ketopimeloyl-[acp] methyl ester => 3-Hydroxypimeloyl-[acp] methyl ester. 3-Ketopimeloyl-[acp] methyl ester + NADPH + H+ <=> 3-Hydroxypimeloyl-[acp] methyl ester + NADP+ (R10120, EC 1.1.1.100). Catalysed by 3-oxoacyl-[acyl-carrier protein] reductase: JI735_06565, JI735_07270, JI735_08065, JI735_22465, JI735_22590, fabG, JI735_25140.
8. 3-Hydroxypimeloyl-[acp] methyl ester => Enoylpimeloyl-[acp] methyl ester. 3-Hydroxypimeloyl-[acp] methyl ester <=> Enoylpimeloyl-[acp] methyl ester + H2O (R10121, EC 4.2.1.59). Catalysed by 3-hydroxyacyl-[acyl-carrier-protein] dehydratase: fabZ, JI735_20045.
9. Enoylpimeloyl-[acp] methyl ester => Pimeloyl-[acyl-carrier protein] methyl ester. Reaction R10122. No gene is listed for this step.
10. Pimeloyl-[acyl-carrier protein] methyl ester => Pimeloyl-[acyl-carrier protein]. Reaction R09725. No gene is listed for this step.

[NAD biosynthesis, aspartate => quinolinate => NAD (module M00115, partly present)]
1. L-Aspartate => Iminoaspartate. L-Aspartate + Oxygen <=> Iminoaspartate + Hydrogen peroxide (R00481, EC 1.4.3.16). Catalysed by L-aspartate oxidase: nadB (JI735_08955).
2. Iminoaspartate => Quinolinate. Reaction R04292. No gene is listed for this step.
3. Quinolinate => Nicotinate D-ribonucleotide. Nicotinate D-ribonucleotide + Diphosphate + CO2 <=> Quinolinate + 5-Phospho-alpha-D-ribose 1-diphosphate (R03348, EC 2.4.2.19). Catalysed by nicotinate-nucleotide pyrophosphorylase (carboxylating): nadC (JI735_08960).
4. Nicotinate D-ribonucleotide => Deamino-NAD+. ATP + Nicotinate D-ribonucleotide <=> Diphosphate + Deamino-NAD+ (R03005, EC 2.7.7.18). Catalysed by nicotinate-nucleotide adenylyltransferase: JI735_17730.
5. Deamino-NAD+ => NAD+. ATP + Deamino-NAD+ + Ammonia <=> AMP + Diphosphate + NAD+ (R00189, EC 6.3.1.5). Catalysed by NAD+ synthase: nadE (JI735_12000). Alternatively: ATP + Deamino-NAD+ + L-Glutamine + H2O <=> AMP + Diphosphate + NAD+ + L-Glutamate (R00257, EC 6.3.5.1). Catalysed by NAD+ synthase (glutamine-hydrolysing): JI735_31780.

[Menaquinone biosynthesis, futalosine pathway (module M00930, partly present)]
1. Chorismate => 3-[(1-Carboxyvinyl)oxy]benzoate. Chorismate <=> 3-[(1-Carboxyvinyl)oxy]benzoate + H2O (R10666, EC 4.2.1.151). Catalysed by chorismate dehydratase: JI735_30165.
2. 3-[(1-Carboxyvinyl)oxy]benzoate => 6-Amino-6-deoxyfutalosine. S-Adenosyl-L-methionine + 3-[(1-Carboxyvinyl)oxy]benzoate + H2O <=> 6-Amino-6-deoxyfutalosine + L-Methionine + HCO3- (R10667, EC 2.5.1.120). Catalysed by aminodeoxyfutalosine synthase: mqnE (JI735_03215).
3. 6-Amino-6-deoxyfutalosine => Futalosine. Reaction R10695. No gene is listed for this step.
4. Futalosine => Dehypoxanthine futalosine. Futalosine + H2O <=> Dehypoxanthine futalosine + Hypoxanthine (R08587, EC 3.2.2.26). Catalysed by futalosine hydrolase: JI735_07000.
5. Dehypoxanthine futalosine => Cyclic dehypoxanthine futalosine. Dehypoxanthine futalosine + S-Adenosyl-L-methionine <=> Cyclic dehypoxanthine futalosine + 5'-Deoxyadenosine + L-Methionine (R08588, EC 1.21.98.1). Catalysed by cyclic dehypoxanthinyl futalosine synthase: mqnC (JI735_18775).
6. Cyclic dehypoxanthine futalosine => 1,4-Dihydroxy-6-naphthoate. Cyclic dehypoxanthine futalosine <=> 1,4-Dihydroxy-6-naphthoate + Glycerone (R08589, EC 4.1.99.29). Catalysed by 5,8-dihydroxy-2-naphthoate synthase: JI735_07005.

[Molybdenum cofactor biosynthesis, GTP => molybdenum cofactor (module M00880, partly present)]
1. GTP => (8S)-3',8-Cyclo-7,8-dihydroguanosine 5'-triphosphate. GTP + S-Adenosyl-L-methionine + Reduced acceptor <=> (8S)-3',8-Cyclo-7,8-dihydroguanosine 5'-triphosphate + 5'-Deoxyadenosine + L-Methionine + Acceptor (R09394, EC 4.1.99.22). Catalysed by GTP 3',8-cyclase: moaA (JI735_06530), moaA (JI735_26710).
2. (8S)-3',8-Cyclo-7,8-dihydroguanosine 5'-triphosphate => Precursor Z. (8S)-3',8-Cyclo-7,8-dihydroguanosine 5'-triphosphate + H2O <=> Precursor Z + Diphosphate (R11372, EC 4.6.1.17). Catalysed by cyclic pyranopterin monophosphate synthase: moaC (JI735_14415).
3. Precursor Z => Molybdopterin. Precursor Z + 2 Thiocarboxy-[sulfur-carrier protein] <=> Molybdopterin + 2 Sulfur-carrier protein (R09395, EC 2.8.1.12). Catalysed by MoaE-MoaD fusion protein: JI735_19930.
4. Molybdopterin => Adenylated molybdopterin. ATP + Molybdopterin <=> Diphosphate + Adenylated molybdopterin (R09726, EC 2.7.7.75). Catalysed by molybdopterin adenylyltransferase: JI735_14420.
5. Adenylated molybdopterin => Molybdoenzyme molybdenum cofactor. Reaction R09735. No gene is listed for this step.

[Further reactions]
  Precorrin 2 => Precorrin 3A. S-Adenosyl-L-methionine + Precorrin 2 <=> S-Adenosyl-L-homocysteine + Precorrin 3A + H+ (R03948, EC 2.1.1.130). Catalysed by precorrin-2/cobalt-factor-2 C20-methyltransferase: cobI.
  Precorrin 4 => Precorrin 5. S-Adenosyl-L-methionine + Precorrin 4 <=> S-Adenosyl-L-homocysteine + Precorrin 5 (R05181, EC 2.1.1.133). Catalysed by precorrin-4/cobalt-precorrin-4 C11-methyltransferase: cobM.
  Precorrin 6X => Precorrin 6Y. Precorrin 6Y + NADP+ <=> Precorrin 6X + NADPH + H+ (R05150, EC 1.3.1.54). Catalysed by precorrin-6A/cobalt-precorrin-6A reductase: cobK.
  Precorrin 8X <=> Hydrogenobyrinate (R05177, EC 5.4.99.61). Catalysed by precorrin-8X/cobalt-precorrin-8 methylmutase: JI735_18705.
  Demethylmenaquinol => Menaquinol. Demethylmenaquinol + S-Adenosyl-L-methionine <=> Menaquinol + S-Adenosyl-L-homocysteine (R09736, EC 2.1.1.163). Catalysed by demethylmenaquinone methyltransferase / 2-methoxy-6-polyprenyl-1,4-benzoquinol methylase: JI735_30180.
  4-Hydroxybenzoate + all-trans-Polyprenyl diphosphate => 4-Hydroxy-3-polyprenylbenzoate. all-trans-Polyprenyl diphosphate + 4-Hydroxybenzoate <=> 4-Hydroxy-3-polyprenylbenzoate + Diphosphate (R05000, EC 2.5.1.39). Catalysed by 4-hydroxybenzoate polyprenyltransferase: JI735_11520, JI735_30175.
  4-Hydroxy-3-polyprenylbenzoate => 2-Polyprenylphenol. 2-Polyprenylphenol + CO2 <=> 4-Hydroxy-3-polyprenylbenzoate (R04985, EC 4.1.1.98). Catalysed by 4-hydroxy-3-polyprenylbenzoate decarboxylase: JI735_20925; flavin prenyltransferase: JI735_30170.
  2-Methoxy-6-all-trans-polyprenyl-1,4-benzoquinol => 5-Methoxy-2-methyl-3-(all-trans-polyprenyl)benzene-1,4-diol. S-Adenosyl-L-methionine + 2-Methoxy-6-all-trans-polyprenyl-1,4-benzoquinol <=> S-Adenosyl-L-homocysteine + 5-Methoxy-2-methyl-3-(all-trans-polyprenyl)benzene-1,4-diol (R09737, EC 2.1.1.201). Catalysed by demethylmenaquinone methyltransferase / 2-methoxy-6-polyprenyl-1,4-benzoquinol methylase: JI735_30180.
  Adenosyl cobyrinate hexaamide => Adenosyl cobinamide. ATP + Adenosyl cobyrinate hexaamide + (R)-1-Aminopropan-2-ol <=> ADP + Orthophosphate + Adenosyl cobinamide (R07302, EC 6.3.1.10). Catalysed by adenosylcobinamide-phosphate synthase: cobD (JI735_15715).
  Adenosyl cobinamide => Adenosyl cobinamide phosphate. Adenosyl cobinamide + ATP <=> Adenosyl cobinamide phosphate + ADP (R05221, EC 2.7.1.156). Catalysed by adenosylcobinamide kinase / adenosylcobinamide-phosphate guanylyltransferase: cobU (JI735_15745).
  Adenosyl cobinamide => Adenosyl cobinamide phosphate. Adenosyl cobinamide + GTP <=> Adenosyl cobinamide phosphate + GDP (R06558, EC 2.7.1.156). Catalysed by adenosylcobinamide kinase / adenosylcobinamide-phosphate guanylyltransferase: cobU.
  Adenosyl cobyrinate hexaamide => Adenosyl cobinamide phosphate. Adenosyl cobyrinate hexaamide + D-1-Aminopropan-2-ol O-phosphate + ATP <=> Adenosyl cobinamide phosphate + ADP + Orthophosphate (R06529, EC 6.3.1.10). Catalysed by adenosylcobinamide-phosphate synthase: cobD.
  Adenosyl cobinamide phosphate => Adenosine-GDP-cobinamide. Adenosyl cobinamide phosphate + GTP <=> Adenosine-GDP-cobinamide + Diphosphate (R05222, EC 2.7.7.62). Catalysed by adenosylcobinamide kinase / adenosylcobinamide-phosphate guanylyltransferase: cobU.
  Dimethylbenzimidazole => N1-(5-Phospho-alpha-D-ribosyl)-5,6-dimethylbenzimidazole. Nicotinate D-ribonucleotide + Dimethylbenzimidazole <=> Nicotinate + N1-(5-Phospho-alpha-D-ribosyl)-5,6-dimethylbenzimidazole + H+ (R04148, EC 2.4.2.21). Catalysed by nicotinate-nucleotide--dimethylbenzimidazole phosphoribosyltransferase: cobT (JI735_15740).
  D-Fructose 6-phosphate => D-Mannose 6-phosphate. D-Mannose 6-phosphate <=> D-Fructose 6-phosphate (R00772, EC 5.3.1.8). Catalysed by mannose-6-phosphate isomerase: JI735_15955.
  7,8-Dihydroneopterin => 6-(Hydroxymethyl)-7,8-dihydropterin. 7,8-Dihydroneopterin <=> Glycolaldehyde + 6-(Hydroxymethyl)-7,8-dihydropterin (R03504, EC 4.1.2.25). Catalysed by 7,8-dihydroneopterin aldolase/epimerase/oxygenase: folB (JI735_09005).
  6-(Hydroxymethyl)-7,8-dihydropterin => Dihydropteroate. 6-(Hydroxymethyl)-7,8-dihydropterin + 4-Aminobenzoate <=> Dihydropteroate + H2O (R03066, EC 2.5.1.15). Catalysed by dihydropteroate synthase: folP (JI735_09000).
  6-Hydroxymethyl-7,8-dihydropterin diphosphate => Dihydropteroate. 6-Hydroxymethyl-7,8-dihydropterin diphosphate + 4-Aminobenzoate <=> Diphosphate + Dihydropteroate (R03067, EC 2.5.1.15). Catalysed by dihydropteroate synthase: folP.
  Dihydropteroate => Dihydrofolate. ATP + Dihydropteroate + L-Glutamate <=> ADP + Orthophosphate + Dihydrofolate (R02237, EC 6.3.2.12, 6.3.2.17). Catalysed by dihydrofolate synthase / folylpolyglutamate synthase: JI735_01900.
  D-Glucose 1-phosphate => UDP-glucose. UTP + D-Glucose 1-phosphate <=> Diphosphate + UDP-glucose (R00289, EC 2.7.7.9). Catalysed by UTP--glucose-1-phosphate uridylyltransferase: galU (JI735_05810), galU (JI735_11900), galU (JI735_14075).
  UDP-glucose => UDP-glucuronate. UDP-glucose + H2O + 2 NAD+ <=> UDP-glucuronate + 2 NADH + 2 H+ (R00286, EC 1.1.1.22). Catalysed by UDPglucose 6-dehydrogenase: JI735_14135.
  2-Oxo-3-hydroxy-4-phosphobutanoate <=> O-Phospho-4-hydroxy-L-threonine. O-Phospho-4-hydroxy-L-threonine + 2-Oxoglutarate <=> 2-Oxo-3-hydroxy-4-phosphobutanoate + L-Glutamate (R05085, EC 2.6.1.52). Catalysed by phosphoserine aminotransferase: serC (JI735_18880).
  Thiamin monophosphate => Thiamine. Thiamin monophosphate + H2O <=> Thiamine + Orthophosphate (R02135, EC 3.1.3.1). Catalysed by alkaline phosphatase: JI735_14665.
  Thiamine => Thiamin diphosphate. ATP + Thiamine <=> AMP + Thiamin diphosphate (R00619, EC 2.7.6.2). Catalysed by thiamine pyrophosphokinase: JI735_26170.
  Dethiobiotin => Biotin. Dethiobiotin + Sulfur donor + 2 S-Adenosyl-L-methionine + 2 e- + 2 H+ <=> Biotin + 2 L-Methionine + 2 5'-Deoxyadenosine (R01078, EC 2.8.1.6). Catalysed by biotin synthase: hydE (JI735_26690).
  3-Aminopropanal => beta-Alanine. 3-Aminopropanal + NAD+ + H2O <=> beta-Alanine + NADH + H+ (R00904, EC 1.2.1.3). Catalysed by aldehyde dehydrogenase (NAD+): JI735_07105.
  Dihydrolipoylprotein => Enzyme N6-(dihydrolipoyl)lysine. Dihydrolipoylprotein + Lipoyl-carrier protein E2 <=> Glycine cleavage system H + Enzyme N6-(dihydrolipoyl)lysine (R12432, EC 2.3.1.204). Catalysed by lipoyl-[GcvH]:protein N-lipoyltransferase: JI735_11785.
  D-Ribose 5-phosphate + D-Glyceraldehyde 3-phosphate + L-Glutamine => Pyridoxal phosphate. D-Ribose 5-phosphate + D-Glyceraldehyde 3-phosphate + L-Glutamine <=> Pyridoxal phosphate + L-Glutamate + 3 H2O + Orthophosphate (R10089, EC 4.3.3.6). Catalysed by pyridoxal 5'-phosphate synthase pdxS subunit: pdxS (JI735_09065); pyridoxal 5'-phosphate synthase pdxT subunit: pdxT (JI735_09070).
  7,8-Dihydroneopterin 3'-triphosphate => 7,8-Dihydroneopterin. 7,8-Dihydroneopterin 3'-triphosphate + 3 H2O <=> 7,8-Dihydroneopterin + 3 Orthophosphate (R04620, EC 3.1.3.1). Catalysed by alkaline phosphatase: JI735_14665.
  4-Amino-4-deoxychorismate => 4-Aminobenzoate. 4-Amino-4-deoxychorismate <=> 4-Aminobenzoate + Pyruvate (R05553, EC 4.1.3.38). Catalysed by 4-amino-4-deoxychorismate lyase: JI735_08995.
  Phylloquinone => Phylloquinol. Phylloquinone + NADH + H+ <=> Phylloquinol + NAD+ (R03816, EC 1.6.5.2). Catalysed by NAD(P)H dehydrogenase (quinone): JI735_07555; NAD(P)H dehydrogenase (quinone): JI735_07545, JI735_12580, JI735_24005.
  Heme => Heme O. Heme + H2O + trans,trans-Farnesyl diphosphate <=> Heme O + Diphosphate (R07411, EC 2.5.1.141). Catalysed by heme o synthase: cyoE (JI735_03335).
  Heme O => Heme A. Heme O + H2O + 2 Acceptor <=> Heme A + 2 Reduced acceptor (R07412, EC 1.17.99.9). Catalysed by heme a synthase: JI735_03270.
  GTP => 7,8-Dihydroneopterin 3'-triphosphate. GTP + H2O <=> 7,8-Dihydroneopterin 3'-triphosphate + Formate (R00424, EC 3.5.4.16). Catalysed by GTP cyclohydrolase IA: folE (JI735_12045).
  7,8-Dihydroneopterin 3'-triphosphate => 6-Pyruvoyltetrahydropterin. 7,8-Dihydroneopterin 3'-triphosphate <=> 6-Pyruvoyltetrahydropterin + Triphosphate (R04286, EC 4.2.3.12). Catalysed by 6-pyruvoyltetrahydropterin/6-carboxytetrahydropterin synthase: JI735_25625.
  4-Methyl-5-(2-phosphooxyethyl)thiazole + 4-Amino-5-hydroxymethyl-2-methylpyrimidine diphosphate => Thiamin monophosphate. 4-Amino-5-hydroxymethyl-2-methylpyrimidine diphosphate + 4-Methyl-5-(2-phosphooxyethyl)thiazole <=> Diphosphate + Thiamin monophosphate (R03223, EC 2.5.1.3). Catalysed by thiamine-phosphate pyrophosphorylase: JI735_23055.
  Menaquinone => Menaquinol. Menaquinone + H+ + NADH <=> Menaquinol + NAD+ (R02964, EC 1.6.5.2). Catalysed by NAD(P)H dehydrogenase (quinone): JI735_07555; NAD(P)H dehydrogenase (quinone): JI735_07545, JI735_12580, JI735_24005.
  NAD+ => NADP+. ATP + NAD+ <=> ADP + NADP+ (R00104, EC 2.7.1.23). Catalysed by NAD+ kinase: JI735_03400.
  Tetrahydrofolate <=> THF-L-glutamate. ATP + Tetrahydrofolate + L-Glutamate <=> ADP + Orthophosphate + THF-L-glutamate (R00942, EC 6.3.2.17). Catalysed by dihydrofolate synthase / folylpolyglutamate synthase: JI735_01900.
  UDP-glucuronate <=> UDP-D-galacturonate (R01385, EC 5.1.3.6). Catalysed by UDP-glucuronate 4-epimerase: JI735_09975.
  4-Amino-5-hydroxymethyl-2-methylpyrimidine => 4-Amino-2-methyl-5-(phosphooxymethyl)pyrimidine. ATP + 4-Amino-5-hydroxymethyl-2-methylpyrimidine <=> ADP + 4-Amino-2-methyl-5-(phosphooxymethyl)pyrimidine (R03471, EC 2.7.1.49). Catalysed by hydroxymethylpyrimidine/phosphomethylpyrimidine kinase: thiD.
  5-(2-Hydroxyethyl)-4-methylthiazole => 4-Methyl-5-(2-phosphooxyethyl)thiazole. ATP + 5-(2-Hydroxyethyl)-4-methylthiazole <=> ADP + 4-Methyl-5-(2-phosphooxyethyl)thiazole (R04448, EC 2.7.1.50). Catalysed by hydroxyethylthiazole kinase: thiM (JI735_23065).
  Enzyme N6-(dihydrolipoyl)lysine <=> Enzyme N6-(lipoyl)lysine. Enzyme N6-(dihydrolipoyl)lysine + NAD+ <=> Enzyme N6-(lipoyl)lysine + NADH + H+ (R07618, EC 1.8.1.4). Catalysed by dihydrolipoyl dehydrogenase: lpdA (JI735_26140), lpdA (JI735_30990), lpdA (JI735_32440).
  Pyridoxal <=> Pyridoxal phosphate. ATP + Pyridoxal <=> ADP + Pyridoxal phosphate (R00174, EC 2.7.1.35). Catalysed by pyridoxine kinase: thiD (JI735_22245).
  L-Methionine => S-Adenosyl-L-methionine. Orthophosphate + Diphosphate + S-Adenosyl-L-methionine <=> ATP + L-Methionine + H2O (R00177, EC 2.5.1.6). Catalysed by S-adenosylmethionine synthetase: JI735_06235.
  Nicotinate => Nicotinate D-ribonucleotide. Nicotinate D-ribonucleotide + Diphosphate + ADP + Orthophosphate <=> Nicotinate + 5-Phospho-alpha-D-ribose 1-diphosphate + ATP + H2O + H+ (R01724, EC 6.3.4.21). Catalysed by nicotinate phosphoribosyltransferase: JI735_26625.
  Pyridoxine <=> Pyridoxine phosphate. ATP + Pyridoxine <=> ADP + Pyridoxine phosphate (R01909, EC 2.7.1.35). Catalysed by pyridoxine kinase: thiD.
  L-Cysteine => [Enzyme]-S-sulfanylcysteine. [Enzyme]-cysteine + L-Cysteine <=> [Enzyme]-S-sulfanylcysteine + L-Alanine (R07460, EC 2.8.1.7). Catalysed by cysteine desulfurase: JI735_00855, JI735_01325.
  Octanoic acid => [Lipoyl-carrier protein E2]-N6-octanoyl-L-lysine. ATP + Octanoic acid + Lipoyl-carrier protein E2 <=> [Lipoyl-carrier protein E2]-N6-octanoyl-L-lysine + AMP + Diphosphate (R12429, EC 6.3.1.20). Catalysed by lipoate---protein ligase: JI735_15700.
  THF-polyglutamate <=> THF-polyglutamate. ATP + THF-polyglutamate(n) + L-Glutamate <=> ADP + Orthophosphate + THF-polyglutamate(n+1) (R04241, EC 6.3.2.17). Catalysed by dihydrofolate synthase / folylpolyglutamate synthase: JI735_01900.

[Other genes on the map]
  folK (JI735_09010): 2-amino-4-hydroxy-6-hydroxymethyldihydropteridine diphosphokinase [K00950; EC 2.7.6.3]

[Modules complete in this genome]
  Adenine ribonucleotide biosynthesis, IMP => ADP,ATP (M00049)
  Pyrimidine ribonucleotide biosynthesis, UMP => UDP/UTP,CDP/CTP (M00052)
  C1-unit interconversion, prokaryotes (M00140)
  Pantothenate biosynthesis, valine/L-aspartate => pantothenate (M00119)
  Coenzyme A biosynthesis, pantothenate => CoA (M00120)
  Lipoic acid biosynthesis, plants and bacteria, octanoyl-ACP => dihydrolipoyl-E2/H (M00881)
  Pyridoxal phosphate biosynthesis, R5P + glyceraldehyde-3P + glutamine => pyridoxal-P (M00916)
